Model Exported from COBRA Toolbox (hongzhonglu/yeast_GEM_multi_omics_analysis): genome-scale metabolic model of Saccharomyces cerevisiae S288C
File BY4741_Unstressed_1784042189_BY85.xml in the GitHub repository hongzhonglu/yeast_GEM_multi_omics_analysis.

The model has 3082 reactions, 2400 metabolites and 851 genes. Metabolites by compartment: cytoplasm 2400.

Subsystems (reactions, genes):
- Exchange reaction: 273, 0
- Glycerolipid metabolism: 268, 23
- Transport [c, e]: 215, 92
- Glycerophospholipid metabolism: 192, 29
- SLIME reaction: 188, 0
- Sphingoglycolipid metabolism: 161, 6
- Transport [c, m]: 107, 23
- Inositol phosphate metabolism: 96, 13
- Purine metabolism: 78, 44
- Transport [erm, lp]: 78, 0
- Sphingolipid metabolism: 76, 10
- Transport [c, erm]: 72, 3
- Transport [ce, erm]: 60, 2
- Pyrimidine metabolism: 58, 32
- Transport [c, n]: 49, 0
- Transport [c, v]: 45, 16
- Transport [erm, gm]: 41, 3
- Transport [er, g]: 40, 0
- Transport [erm, vm]: 40, 0
- Transport [c, lp]: 34, 0
- Steroid biosynthesis: 33, 19
- Glycine, serine and threonine metabolism: 32, 22
- Terpenoid backbone biosynthesis: 32, 11
- Transport [c, ce]: 30, 5
- Transport [erm, mm]: 30, 0
- Fatty acid ester pathway: 30, 23
- Transport [c, er]: 29, 5
- Transport [c, p]: 29, 3
- tRNA metabolism: 26, 27
- Glycolysis / gluconeogenesis: 26, 42
- Biosynthesis of unsaturated fatty acids: 25, 6
- Fatty acid biosynthesis: 24, 11
- Arginine and proline metabolism: 24, 16
- Valine, leucine and isoleucine metabolism: 22, 11
- Cysteine and methionine metabolism: 21, 23
- Nicotinate and nicotinamide metabolism: 21, 21
- Phenylalanine, tyrosine and tryptophan biosynthesis: 19, 13
- Citrate cycle (TCA cycle): 17, 23
- Pyruvate metabolism: 16, 21
- Transport [c, g]: 16, 4
- Alanine, aspartate and glutamate metabolism: 15, 17
- Complex alcohol metabolism: 15, 13
- Transport [c, mm]: 15, 1
- Glutathione metabolism: 14, 22
- Thiamine metabolism: 14, 8
- Transport [c, vm]: 14, 1
- Sulfur metabolism: 13, 12
- Tryptophan metabolism: 13, 12
- Porphyrin and chlorophyll metabolism: 13, 22
- Pentose phosphate pathway: 13, 19
- Riboflavin metabolism: 12, 13
- Oxidative phosphorylation: 12, 55
- Dipeptidases: 12, 3
- Starch and sucrose metabolism: 11, 29
- Folate biosynthesis: 11, 10
- N-glycan biosynthesis: 11, 21
- Histidine metabolism: 10, 7
- Pantothenate and coa biosynthesis: 10, 10
- Tyrosine metabolism: 10, 7
- Alternate carbon metabolism: 10, 7
- Lysine metabolism: 9, 13
- Growth: 9, 0
- Glyoxylate and dicarboxylate metabolism: 8, 4
- Transport [erm, n]: 8, 0
- Transport [vm, gm]: 8, 0
- Transport [vm, ce]: 8, 0
- Arginine biosynthesis: 7, 6
- Amino sugar and nucleotide sugar metabolism: 7, 8
- One carbon pool by folate: 6, 8
- Fatty acid degradation: 6, 4
- Phenylalanine metabolism: 6, 9
- Arachidonic acid metabolism: 6, 1
- Galactose metabolism: 6, 3
- Nitrogen metabolism: 6, 2
- Transport [c, gm]: 6, 0
- Ubiquinone and other terpenoid-quinone biosynthesis: 5, 3
- Fructose and mannose metabolism: 5, 5
- Transport [erm, er]: 5, 1
- Transport [p, m]: 5, 0
- Butanoate metabolism: 4, 5
- Beta-alanine metabolism: 4, 3
- Glycosylphosphatidylinositol (gpi)-anchor biosynthesis: 4, 5
- Transport [m, mm]: 4, 2
- Cellular response to anaerobic conditions: 3, 2
- Pentose and glucuronate interconversions: 3, 0
- Vitamin b6 metabolism: 2, 1
- Biotin metabolism: 2, 1
- C5-branched dibasic acid metabolism: 2, 0
- Superoxide metabolism: 2, 2
- Taurine and hypotaurine metabolism: 2, 0
- Propanoate metabolism: 1, 0
- Transport [m, v]: 1, 2
- Other: 1, 1

Biomass reaction biomass pseudoreaction: 55.3 ATP + 55.3 H2O + lipid + protein + carbohydrate + RNA + DNA + cofactor + ion => 55.3 ADP + biomass + 55.3 H+ + 55.3 phosphate